Organism: Escherichia coli K-12 MG1655
Source: ECMDB

Reactions of these enzymes among the pathway's metabolites:
1. Dihydroxyacetone phosphate + Hydrogen Ion + NADPH => NADP + Glycerol 3-phosphate; enzyme: Glycerol-3-phosphate dehydrogenase [NAD(P)+] (gpsA)
2. DG(19:1(9Z)/18:1(9Z)/0:0) + Hydrogen Ion + Cytidine triphosphate => Pyrophosphate + CDP-DG(19:1(9Z)/18:1(9Z)); enzyme: Phosphatidate cytidylyltransferase (cdsA)
3. CDP-DG(19:1(9Z)/18:1(9Z)) + Glycerol 3-phosphate => Hydrogen Ion + Cytidine monophosphate + PGP(18:1(9Z)/18:1(9Z)); enzyme: CDP-diacylglycerol--glycerol-3-phosphate 3-phosphatidyltransferase (pgsA)
4. Water + PGP(16:1(9Z)/16:1(9Z)) => Phosphate + PG(16:1(9Z)/16:1(9Z)); enzyme: Phosphatidylglycerophosphatase A (pgpA), Phosphatidylglycerophosphatase B (pgpB)

Proteins:
1-acyl-sn-glycerol-3-phosphate acyltransferase (plsC, b3018, P26647); Acyl carrier protein (acpP, b1094, P0A6A8); CDP-diacylglycerol--glycerol-3-phosphate 3-phosphatidyltransferase (pgsA, b1912, P0ABF8); CDP-diacylglycerol--serine O-phosphatidyltransferase (pssA, b2585, P23830); Cardiolipin synthase (cls, b1249, P0A6H8); Cardiolipin synthase C (clsC, b1046, P75919); Glycerol-3-phosphate acyltransferase (plsB, b4041, P0A7A7); Glycerol-3-phosphate dehydrogenase [NAD(P)+] (gpsA, b3608, P0A6S7); Phosphatidate cytidylyltransferase (cdsA, b0175, P0ABG1); Phosphatidylglycerophosphatase A (pgpA, b0418, P18200); Phosphatidylglycerophosphatase B (pgpB, b1278, P0A924); Phosphatidylserine decarboxylase proenzyme (psd, b4160, P0A8K1); Putative cardiolipin synthase ybhO (ybhO, b0789, P0AA84)

Metabolites:
CDP-DG(19:1(9Z)/18:1(9Z)); CL(16:1(9Z)/19:0cycv8c/16:1(9Z)/14:0); Carbon dioxide; Coenzyme A; Cytidine monophosphate; Cytidine triphosphate; DG(19:1(9Z)/18:1(9Z)/0:0); Dihydroxyacetone phosphate; Ethanolamine; Glycerol; Glycerol 3-phosphate; Hydrogen ion; L-Serine; LPA(18:1(9Z)/0:0); NADP; NADPH; Octadecenoyl-CoA (N-C18:1CoA); PE(14:0/19:iso); PG(16:1(9Z)/16:1(9Z)); PGP(16:1(9Z)/16:1(9Z)); PGP(18:1(9Z)/18:1(9Z)); PS(14:0/19:iso); PS(19:iso/18:1(9Z)); Phosphate; Pyrophosphate; Stearoyl-CoA; Water

Pathway: phospholipid biosynthesis CL(16:1(9Z)/19:0cycv8c/16:1(9Z)/14:0) (PW001624)